One subsystem of Lactobacillus plantarum strain RI-513 (Tjmoutinho/Lactobacillus), a genome-scale metabolic model of Lactiplantibacillus plantarum: 5 reactions and 6 genes.
The model file names no subsystems; reactions are grouped by the subsystem or pathway that their identifiers have in BiGG, VMH, KEGG or MetaCyc, so a group may be only a fragment of its pathway.

- dTDPglucose -> H2O + dTDP-4-oxo-6-deoxy-D-glucose in the cytosol. dTDPglucose 4,6-hydro-lyase (EC 4.2.1.46), encoded by 1590_._382_._peg_._2719.
- H2O + Inositol 3-phosphate -> Phosphate + L-Inositol in the cytosol. 1D-myo-Inositol 3-phosphate phosphohydrolase (EC 3.1.3.25), encoded by 1590_._382_._peg_._1528.
- NAD + L-Inositol <-> NADH + H+ + 2-Inosose in the cytosol. myo-Inositol:NAD+ 2-oxidoreductase (EC 1.1.1.18), encoded by 1590_._382_._peg_._640.
- ATP + Streptomycin <-> ADP + Streptomycin 6-phosphate in the cytosol. ATP:streptomycin 6-phosphotransferase (EC 2.7.1.72), encoded by 1590_._382_._peg_._2545 or 1590_._382_._peg_._937.
- ATP + D-Glucose <-> ADP + H+ + D-glucose-6-phosphate in the cytosol. ATP:D-glucose 6-phosphotransferase (EC 2.7.1.1, 2.7.1.2), encoded by 1590_._382_._peg_._375.

Subsystem: Streptomycin biosynthesis